Cell Envelope Biosynthesis in Enterococcus saccharolyticus subsp saccharolyticus ATCC 43076
Subsystem of EMBL GEMs Enterococcus saccharolyticus subsp saccharolyticus ATCC 43076, a genome-scale metabolic model of Enterococcus saccharolyticus subsp saccharolyticus ATCC 43076. It holds 102 reactions and 33 genes.
The model file names no subsystems; reactions are grouped by the subsystem or pathway that their identifiers have in BiGG, VMH, KEGG or MetaCyc, so a group may be only a fragment of its pathway.

- Acetoacetyl-ACP + H+ + Nicotinamide adenine dinucleotide phosphate - reduced ⇌ (3R)-3-Hydroxyacyl-[acyl-carrier protein] + Nicotinamide adenine dinucleotide phosphate in the cytosol. 3-oxoacyl-[acyl-carrier-protein] reductase (n-C4:0) (EC 1.1.1.100), encoded by WP_016173921.1 or WP_016175243.1 or WP_016175381.1.
- (3R)-3-Hydroxyacyl-[acyl-carrier protein] → But-2-enoyl-[acyl-carrier protein] + H2O in the cytosol. 3-hydroxyacyl-[acyl-carrier-protein] dehydratase (n-C4:0) (EC 4.2.1.58), encoded by WP_016175378.1.
- But-2-enoyl-[acyl-carrier protein] + H+ + Nicotinamide adenine dinucleotide - reduced → Butyryl-ACP (n-C4:0ACP) + Nicotinamide adenine dinucleotide in the cytosol. Enoyl-[acyl-carrier-protein] reductase (NADH) (n-C4:0) (EC 2.3.1.-), encoded by WP_016175251.1.
- Butyryl-ACP (n-C4:0ACP) + H+ + Malonyl-[acyl-carrier protein] → 3-Oxohexanoyl-[acyl-carrier protein] + Acyl carrier protein + CO2 in the cytosol. 3-oxoacyl-[acyl-carrier-protein] synthase (n-C6:0) (EC 2.3.1.86), encoded by WP_016175001.1 or WP_016175380.1 or WP_016175384.1.
- 3-Oxohexanoyl-[acyl-carrier protein] + H+ + Nicotinamide adenine dinucleotide phosphate - reduced ⇌ (R)-3-Hydroxyhexanoyl-[acyl-carrier protein] + Nicotinamide adenine dinucleotide phosphate in the cytosol. 3-oxoacyl-[acyl-carrier-protein] reductase (n-C6:0) (EC 2.3.1.86), encoded by WP_016173921.1 or WP_016175243.1 or WP_016175381.1.
- (R)-3-Hydroxyhexanoyl-[acyl-carrier protein] → H2O + Trans-Hex-2-enoyl-[acyl-carrier protein] in the cytosol. 3-hydroxyacyl-[acyl-carrier-protein] dehydratase (n-C6:0) (EC 4.2.1.59), encoded by WP_016175378.1.
- H+ + Nicotinamide adenine dinucleotide - reduced + Trans-Hex-2-enoyl-[acyl-carrier protein] → Hexanoyl-ACP (n-C6:0ACP) + Nicotinamide adenine dinucleotide in the cytosol. Enoyl-[acyl-carrier-protein] reductase (NADH) (n-C6:0) (EC 2.3.1.-), encoded by WP_016175251.1.
- H+ + Hexanoyl-ACP (n-C6:0ACP) + Malonyl-[acyl-carrier protein] → 3-Oxooctanoyl-[acyl-carrier protein] + Acyl carrier protein + CO2 in the cytosol. 3-oxoacyl-[acyl-carrier-protein] synthase (n-C8:0) (EC 2.3.1.86), encoded by WP_016175001.1 or WP_016175380.1 or WP_016175384.1.
- 3-Oxooctanoyl-[acyl-carrier protein] + H+ + Nicotinamide adenine dinucleotide phosphate - reduced ⇌ (R)-3-Hydroxyoctanoyl-[acyl-carrier protein] + Nicotinamide adenine dinucleotide phosphate in the cytosol. 3-oxoacyl-[acyl-carrier-protein] reductase (n-C8:0) (EC 2.3.1.86), encoded by WP_016173921.1 or WP_016175243.1 or WP_016175381.1.
- (R)-3-Hydroxyoctanoyl-[acyl-carrier protein] → H2O + Trans-Oct-2-enoyl-[acyl-carrier protein] in the cytosol. 3-hydroxyacyl-[acyl-carrier-protein] dehydratase (n-C8:0) (EC 4.2.1.59), encoded by WP_016175378.1.
- H+ + Nicotinamide adenine dinucleotide - reduced + Trans-Oct-2-enoyl-[acyl-carrier protein] → Nicotinamide adenine dinucleotide + Octanoyl-ACP (n-C8:0ACP) in the cytosol. Enoyl-[acyl-carrier-protein] reductase (NADH) (n-C8:0) (EC 2.3.1.-), encoded by WP_016175251.1.
- H+ + Malonyl-[acyl-carrier protein] + Octanoyl-ACP (n-C8:0ACP) → 3-Oxodecanoyl-[acyl-carrier protein] + Acyl carrier protein + CO2 in the cytosol. 3-oxoacyl-[acyl-carrier-protein] synthase (n-C10:0) (EC 2.3.1.86), encoded by WP_016175001.1 or WP_016175380.1 or WP_016175384.1.
- 3-Oxodecanoyl-[acyl-carrier protein] + H+ + Nicotinamide adenine dinucleotide phosphate - reduced ⇌ (R)-3-Hydroxydecanoyl-[acyl-carrier protein] + Nicotinamide adenine dinucleotide phosphate in the cytosol. 3-oxoacyl-[acyl-carrier-protein] reductase (n-C10:0) (EC 2.3.1.86), encoded by WP_016173921.1 or WP_016175243.1 or WP_016175381.1.
- (R)-3-Hydroxydecanoyl-[acyl-carrier protein] → H2O + Trans-Dec-2-enoyl-[acyl-carrier protein] in the cytosol. 3-hydroxyacyl-[acyl-carrier-protein] dehydratase (n-C10:0) (EC 4.2.1.59), encoded by WP_016175378.1.
- H+ + Nicotinamide adenine dinucleotide - reduced + Trans-Dec-2-enoyl-[acyl-carrier protein] → Decanoyl-ACP (n-C10:0ACP) + Nicotinamide adenine dinucleotide in the cytosol. Enoyl-[acyl-carrier-protein] reductase (NADH) (n-C10:0) (EC 2.3.1.-), encoded by WP_016175251.1.
- Decanoyl-ACP (n-C10:0ACP) + H+ + Malonyl-[acyl-carrier protein] → 3-Oxododecanoyl-[acyl-carrier protein] + Acyl carrier protein + CO2 in the cytosol. 3-oxoacyl-[acyl-carrier-protein] synthase (n-C12:0) (EC 2.3.1.86), encoded by WP_016175001.1 or WP_016175380.1 or WP_016175384.1.
- 3-Oxododecanoyl-[acyl-carrier protein] + H+ + Nicotinamide adenine dinucleotide phosphate - reduced ⇌ (R)-3-Hydroxydodecanoyl-[acyl-carrier protein] + Nicotinamide adenine dinucleotide phosphate in the cytosol. 3-oxoacyl-[acyl-carrier-protein] reductase (n-C12:0) (EC 2.3.1.86), encoded by WP_016173921.1 or WP_016175243.1 or WP_016175381.1.
- (R)-3-Hydroxydodecanoyl-[acyl-carrier protein] → H2O + Trans-Dodec-2-enoyl-[acyl-carrier protein] in the cytosol. 3-hydroxyacyl-[acyl-carrier-protein] dehydratase (n-C12:0) (EC 4.2.1.59), encoded by WP_016175378.1.
- H+ + Nicotinamide adenine dinucleotide - reduced + Trans-Dodec-2-enoyl-[acyl-carrier protein] → Dodecanoyl-ACP (n-C12:0ACP) + Nicotinamide adenine dinucleotide in the cytosol. Enoyl-[acyl-carrier-protein] reductase (NADH) (n-C12:0) (EC 2.3.1.-), encoded by WP_016175251.1.
- Dodecanoyl-ACP (n-C12:0ACP) + H+ + Malonyl-[acyl-carrier protein] → 3-Oxotetradecanoyl-[acyl-carrier protein] + Acyl carrier protein + CO2 in the cytosol. 3-oxoacyl-[acyl-carrier-protein] synthase (n-C14:0) (EC 2.3.1.86), encoded by WP_016175001.1 or WP_016175380.1 or WP_016175384.1.
- 3-Oxotetradecanoyl-[acyl-carrier protein] + H+ + Nicotinamide adenine dinucleotide phosphate - reduced ⇌ (R)-3-Hydroxytetradecanoyl-[acyl-carrier protein] + Nicotinamide adenine dinucleotide phosphate in the cytosol. 3-oxoacyl-[acyl-carrier-protein] reductase (n-C14:0) (EC 2.3.1.86), encoded by WP_016173921.1 or WP_016175243.1 or WP_016175381.1.
- (R)-3-Hydroxytetradecanoyl-[acyl-carrier protein] → H2O + Trans-Tetradec-2-enoyl-[acyl-carrier protein] in the cytosol. 3-hydroxyacyl-[acyl-carrier-protein] dehydratase (n-C14:0) (EC 4.2.1.59), encoded by WP_016175378.1.
- H+ + Nicotinamide adenine dinucleotide - reduced + Trans-Tetradec-2-enoyl-[acyl-carrier protein] → Myristoyl-ACP (n-C14:0ACP) + Nicotinamide adenine dinucleotide in the cytosol. Enoyl-[acyl-carrier-protein] reductase (NADH) (n-C14:0) (EC 2.3.1.-), encoded by WP_016175251.1.
- H+ + Malonyl-[acyl-carrier protein] + Myristoyl-ACP (n-C14:0ACP) → 3-Oxohexadecanoyl-[acyl-carrier protein] + Acyl carrier protein + CO2 in the cytosol. 3-oxoacyl-[acyl-carrier-protein] synthase (n-C16:0) (EC 2.3.1.86), encoded by WP_016175001.1 or WP_016175380.1 or WP_016175384.1.
- 3-Oxohexadecanoyl-[acyl-carrier protein] + H+ + Nicotinamide adenine dinucleotide phosphate - reduced ⇌ R-3-hydroxypalmitoyl-[acyl-carrier protein] + Nicotinamide adenine dinucleotide phosphate in the cytosol. 3-oxoacyl-[acyl-carrier-protein] reductase (n-C16:0) (EC 2.3.1.86), encoded by WP_016173921.1 or WP_016175243.1 or WP_016175381.1.
- R-3-hydroxypalmitoyl-[acyl-carrier protein] → H2O + Trans-Hexadec-2-enoyl-[acyl-carrier protein] in the cytosol. 3-hydroxyacyl-[acyl-carrier-protein] dehydratase (n-C16:0) (EC 4.2.1.59), encoded by WP_016175378.1.
- H+ + Nicotinamide adenine dinucleotide - reduced + Trans-Hexadec-2-enoyl-[acyl-carrier protein] → Nicotinamide adenine dinucleotide + Palmitoyl-ACP (n-C16:0ACP) in the cytosol. Enoyl-[acyl-carrier-protein] reductase (NADH) (n-C16:0) (EC 1.3.1.9), encoded by WP_016175251.1.
- H+ + Malonyl-[acyl-carrier protein] + Palmitoyl-ACP (n-C16:0ACP) → 3-Oxooctadecanoyl-[acyl-carrier protein] + Acyl carrier protein + CO2 in the cytosol. 3-oxoacyl-[acyl-carrier-protein] synthase (n-C18:0) (EC 2.3.1.41), encoded by WP_016175001.1 or WP_016175380.1 or WP_016175384.1.
- 3-Oxooctadecanoyl-[acyl-carrier protein] + H+ + Nicotinamide adenine dinucleotide phosphate - reduced ⇌ (R)-3-Hydroxyoctadecanoyl-[acyl-carrier protein] + Nicotinamide adenine dinucleotide phosphate in the cytosol. 3-oxoacyl-[acyl-carrier-protein] reductase (n-C18:0) (EC 1.1.1.100), encoded by WP_016173921.1 or WP_016175243.1 or WP_016175381.1.
- (R)-3-Hydroxyoctadecanoyl-[acyl-carrier protein] → H2O + Trans-octadec-2-enoyl-[acyl-carrier protein] in the cytosol. 3-hydroxyacyl-[acyl-carrier-protein] dehydratase (n-C18:0) (EC 4.2.1.61), encoded by WP_016175378.1.
- H+ + Nicotinamide adenine dinucleotide - reduced + Trans-octadec-2-enoyl-[acyl-carrier protein] → Nicotinamide adenine dinucleotide + Octadecanoyl-ACP (n-C18:0ACP) in the cytosol. Enoyl-[acyl-carrier-protein] reductase (NADH) (n-C18:0) (EC 1.3.1.9), encoded by WP_016175251.1.
- H+ + Nicotinamide adenine dinucleotide phosphate - reduced + Trans-octadec-2-enoyl-[acyl-carrier protein] → Nicotinamide adenine dinucleotide phosphate + Octadecanoyl-ACP (n-C18:0ACP) in the cytosol. Enoyl-[acyl-carrier-protein] reductase (NADPH) (n-C18:0) (EC 1.3.1.10), encoded by WP_016175251.1.
- Acyl carrier protein + ATP + Tetradecanoate (n-C14:0) → AMP + Myristoyl-ACP (n-C14:0ACP) + Diphosphate in the cytosol. Acyl-[acyl-carrier-protein] synthetase (n-C14:0) (EC 6.2.1.20), no gene assigned.
- Acyl carrier protein + ATP + Tetradecenoate (n-C14:1) → AMP + Diphosphate + Cis-tetradec-7-enoyl-[acyl-carrier protein] (n-C14:1) in the cytosol. Acyl-[acyl-carrier-protein] synthetase  (n-C14:1) (EC 6.2.1.20), no gene assigned.
- H+ + Malonyl-[acyl-carrier protein] + Cis-tetradec-7-enoyl-[acyl-carrier protein] (n-C14:1) → 3-oxo-cis-palm-9-eoyl-[acyl-carrier protein] + Acyl carrier protein + CO2 in the cytosol. 3-oxoacyl-[acyl-carrier-protein] synthase (n-C16:1) (EC 2.3.1.41), encoded by WP_016175001.1 or WP_016175380.1 or WP_016175384.1.
- 3-oxo-cis-palm-9-eoyl-[acyl-carrier protein] + H+ + Nicotinamide adenine dinucleotide phosphate - reduced → (R)-3-hydroxy-cis-palm-9-eoyl-[acyl-carrier protein] + Nicotinamide adenine dinucleotide phosphate in the cytosol. 3-oxoacyl-[acyl-carrier-protein] reductase (n-C16:1) (EC 1.1.1.100), encoded by WP_016173921.1 or WP_016175243.1 or WP_016175381.1.
- (R)-3-hydroxy-cis-palm-9-eoyl-[acyl-carrier protein] → H2O + Trans-3-cis-9-palmitoleoyl-[acyl-carrier protein] in the cytosol. 3-hydroxyacyl-[acyl-carrier-protein] dehydratase (n-C16:1) (EC 4.2.1.61), encoded by WP_016175378.1.
- H+ + Nicotinamide adenine dinucleotide - reduced + Trans-3-cis-9-palmitoleoyl-[acyl-carrier protein] → Cis-hexadec-9-enoyl-[acyl-carrier protein] (n-C16:1) + Nicotinamide adenine dinucleotide in the cytosol. Enoyl-[acyl-carrier-protein] reductase (NADH) (n-C16:1) (EC 1.3.1.9), encoded by WP_016175251.1.
- H+ + Cis-hexadec-9-enoyl-[acyl-carrier protein] (n-C16:1) + Malonyl-[acyl-carrier protein] → 3-oxo-cis-vacc-11-enoyl-[acyl-carrier protein] + Acyl carrier protein + CO2 in the cytosol. 3-oxoacyl-[acyl-carrier-protein] synthase (n-C18:1) (EC 2.3.1.179), encoded by WP_016175001.1 or WP_016175380.1 or WP_016175384.1.
- 3-oxo-cis-vacc-11-enoyl-[acyl-carrier protein] + H+ + Nicotinamide adenine dinucleotide phosphate - reduced → (R)-3-hydroxy-cis-vacc-11-enoyl-[acyl-carrier protein] + Nicotinamide adenine dinucleotide phosphate in the cytosol. 3-oxoacyl-[acyl-carrier-protein] reductase (n-C18:1) (EC 1.1.1.100), encoded by WP_016173921.1 or WP_016175243.1 or WP_016175381.1.
- (R)-3-hydroxy-cis-vacc-11-enoyl-[acyl-carrier protein] → H2O + Trans-3-cis-11-vacceoyl-[acyl-carrier protein] in the cytosol. 3-hydroxyacyl-[acyl-carrier-protein] dehydratase (n-C18:1) (EC 4.2.1.61), encoded by WP_016175378.1.
- H+ + Nicotinamide adenine dinucleotide - reduced + Trans-3-cis-11-vacceoyl-[acyl-carrier protein] → Nicotinamide adenine dinucleotide + Cis-octadec-11-enoyl-[acyl-carrier protein] (n-C18:1) in the cytosol. Enoyl-[acyl-carrier-protein] reductase (NADH) (n-C18:1) (EC 1.3.1.9), encoded by WP_016175251.1.
- H+ + Nicotinamide adenine dinucleotide phosphate - reduced + Trans-3-cis-11-vacceoyl-[acyl-carrier protein] → Nicotinamide adenine dinucleotide phosphate + Cis-octadec-11-enoyl-[acyl-carrier protein] (n-C18:1) in the cytosol. Enoyl-[acyl-carrier-protein] reductase (NADPH) (n-C18:1) (EC 1.3.1.10), encoded by WP_016175251.1.
- Acyl carrier protein + ATP + Hexadecanoate (n-C16:0) → AMP + Palmitoyl-ACP (n-C16:0ACP) + Diphosphate in the cytosol. Acyl-[acyl-carrier-protein] synthetase  (n-C16:0) (EC 6.2.1.20), no gene assigned.
- Acyl carrier protein + ATP + Hexadecenoate (n-C16:1) → AMP + Cis-hexadec-9-enoyl-[acyl-carrier protein] (n-C16:1) + Diphosphate in the cytosol. Acyl-[acyl-carrier-protein] synthetase  (n-C16:1), no gene assigned.
- Acyl carrier protein + ATP + Dodecanoate (n-C12:0) → AMP + Dodecanoyl-ACP (n-C12:0ACP) + Diphosphate in the cytosol. Acyl-[acyl-carrier-protein] synthetase  (n-C12:0) (EC 6.2.1.), no gene assigned.
- H+ + Nicotinamide adenine dinucleotide phosphate - reduced + Trans-3-cis-9-palmitoleoyl-[acyl-carrier protein] → Cis-hexadec-9-enoyl-[acyl-carrier protein] (n-C16:1) + Nicotinamide adenine dinucleotide phosphate in the cytosol. Enoyl-[acyl-carrier-protein] reductase (NADPH) (n-C16:1) (EC 1.3.1.10), encoded by WP_016175251.1.
- H+ + Nicotinamide adenine dinucleotide phosphate - reduced + Trans-Hexadec-2-enoyl-[acyl-carrier protein] → Nicotinamide adenine dinucleotide phosphate + Palmitoyl-ACP (n-C16:0ACP) in the cytosol. Enoyl-[acyl-carrier-protein] reductase (NADPH) (n-C16:0) (EC 1.3.1.10), encoded by WP_016175251.1.
- H+ + Nicotinamide adenine dinucleotide phosphate - reduced + Trans-Tetradec-2-enoyl-[acyl-carrier protein] → Myristoyl-ACP (n-C14:0ACP) + Nicotinamide adenine dinucleotide phosphate in the cytosol. Enoyl-[acyl-carrier-protein] reductase (NADPH) (n-C14:0) (EC 2.3.1.86), encoded by WP_016175251.1.
- H+ + Nicotinamide adenine dinucleotide phosphate - reduced + Trans-Dodec-2-enoyl-[acyl-carrier protein] → Dodecanoyl-ACP (n-C12:0ACP) + Nicotinamide adenine dinucleotide phosphate in the cytosol. Enoyl-[acyl-carrier-protein] reductase (NADPH) (n-C12:0) (EC 2.3.1.86), encoded by WP_016175251.1.
- H+ + Nicotinamide adenine dinucleotide phosphate - reduced + Trans-Dec-2-enoyl-[acyl-carrier protein] → Decanoyl-ACP (n-C10:0ACP) + Nicotinamide adenine dinucleotide phosphate in the cytosol. Enoyl-[acyl-carrier-protein] reductase (NADPH) (n-C10:0) (EC 2.3.1.86), encoded by WP_016175251.1.
- Trans-Dec-2-enoyl-[acyl-carrier protein] ⇌ Cis-dec-3-enoyl-[acyl-carrier protein] (n-C10:1) in the cytosol. Trans-2-decenoyl-ACP isomerase, no gene assigned.
- Cis-dec-3-enoyl-[acyl-carrier protein] (n-C10:1) + H+ + Malonyl-[acyl-carrier protein] → 3-oxo-cis-dodec-5-enoyl-[acyl-carrier protein] + Acyl carrier protein + CO2 in the cytosol. 3-oxoacyl-[acyl-carrier-protein] synthase (n-C12:1) (EC 2.3.1.41), encoded by WP_016175001.1 or WP_016175380.1 or WP_016175384.1.
- 3-oxo-cis-dodec-5-enoyl-[acyl-carrier protein] + H+ + Nicotinamide adenine dinucleotide phosphate - reduced → (R)-3-hydroxy-cis-dodec-5-enoyl-[acyl-carrier protein] + Nicotinamide adenine dinucleotide phosphate in the cytosol. 3-oxoacyl-[acyl-carrier-protein] reductase (n-C12:1) (EC 1.1.1.100), encoded by WP_016173921.1 or WP_016175243.1 or WP_016175381.1.
- (R)-3-hydroxy-cis-dodec-5-enoyl-[acyl-carrier protein] → H2O + Trans-3-cis-5-dodecenoyl-[acyl-carrier protein] in the cytosol. 3-hydroxyacyl-[acyl-carrier-protein] dehydratase (n-C12:1) (EC 4.2.1.61), encoded by WP_016175378.1.
- H+ + Nicotinamide adenine dinucleotide - reduced + Trans-3-cis-5-dodecenoyl-[acyl-carrier protein] → Cis-dodec-5-enoyl-[acyl-carrier protein] (n-C12:1) + Nicotinamide adenine dinucleotide in the cytosol. Enoyl-[acyl-carrier-protein] reductase (NADH) (n-C12:1) (EC 1.3.1.9), encoded by WP_016175251.1.
- Cis-dodec-5-enoyl-[acyl-carrier protein] (n-C12:1) + H+ + Malonyl-[acyl-carrier protein] → 3-oxo-cis-myristol-7-eoyl-[acyl-carrier protein] + Acyl carrier protein + CO2 in the cytosol. 3-oxoacyl-[acyl-carrier-protein] synthase (n-C14:1) (EC 2.3.1.41), encoded by WP_016175001.1 or WP_016175380.1 or WP_016175384.1.
- 3-oxo-cis-myristol-7-eoyl-[acyl-carrier protein] + H+ + Nicotinamide adenine dinucleotide phosphate - reduced → (R)-3-hydroxy-cis-myristol-7-eoyl-[acyl-carrier protein] + Nicotinamide adenine dinucleotide phosphate in the cytosol. 3-oxoacyl-[acyl-carrier-protein] reductase (n-C14:1) (EC 1.1.1.100), encoded by WP_016173921.1 or WP_016175243.1 or WP_016175381.1.
- (R)-3-hydroxy-cis-myristol-7-eoyl-[acyl-carrier protein] → H2O + Trans-3-cis-7-myristoleoyl-[acyl-carrier protein] in the cytosol. 3-hydroxyacyl-[acyl-carrier-protein] dehydratase (n-C14:1) (EC 4.2.1.61), encoded by WP_016175378.1.
- H+ + Nicotinamide adenine dinucleotide - reduced + Trans-3-cis-7-myristoleoyl-[acyl-carrier protein] → Nicotinamide adenine dinucleotide + Cis-tetradec-7-enoyl-[acyl-carrier protein] (n-C14:1) in the cytosol. Enoyl-[acyl-carrier-protein] reductase (NADH) (n-C14:1) (EC 1.3.1.9), encoded by WP_016175251.1.
- H+ + Nicotinamide adenine dinucleotide phosphate - reduced + Trans-3-cis-7-myristoleoyl-[acyl-carrier protein] → Nicotinamide adenine dinucleotide phosphate + Cis-tetradec-7-enoyl-[acyl-carrier protein] (n-C14:1) in the cytosol. Enoyl-[acyl-carrier-protein] reductase (NADPH) (n-C14:1) (EC 1.3.1.10), encoded by WP_016175251.1.
- H+ + Nicotinamide adenine dinucleotide phosphate - reduced + Trans-3-cis-5-dodecenoyl-[acyl-carrier protein] → Cis-dodec-5-enoyl-[acyl-carrier protein] (n-C12:1) + Nicotinamide adenine dinucleotide phosphate in the cytosol. Enoyl-[acyl-carrier-protein] reductase (NADPH) (n-C12:1) (EC 1.3.1.10), encoded by WP_016175251.1.
- H2O + Octanoyl-ACP (n-C8:0ACP) → Acyl carrier protein + H+ + Octanoate (n-C8:0) in the cytosol. Fatty-acyl-ACP hydrolase (EC 3.1.2.21), no gene assigned.
- H+ + Nicotinamide adenine dinucleotide phosphate - reduced + Trans-Oct-2-enoyl-[acyl-carrier protein] → Nicotinamide adenine dinucleotide phosphate + Octanoyl-ACP (n-C8:0ACP) in the cytosol. Enoyl-[acyl-carrier-protein] reductase (NADPH) (n-C8:0) (EC 2.3.1.86), encoded by WP_016175251.1.
- H+ + Nicotinamide adenine dinucleotide phosphate - reduced + Trans-Hex-2-enoyl-[acyl-carrier protein] → Hexanoyl-ACP (n-C6:0ACP) + Nicotinamide adenine dinucleotide phosphate in the cytosol. Enoyl-[acyl-carrier-protein] reductase (NADPH) (n-C6:0) (EC 2.3.1.86), encoded by WP_016175251.1.
- But-2-enoyl-[acyl-carrier protein] + H+ + Nicotinamide adenine dinucleotide phosphate - reduced → Butyryl-ACP (n-C4:0ACP) + Nicotinamide adenine dinucleotide phosphate in the cytosol. Enoyl-[acyl-carrier-protein] reductase (NADPH) (n-C4:0) (EC 2.3.1.86), encoded by WP_016175251.1.
- 2 D-Alanine + ATP ⇌ ADP + D-Alanyl-D-alanine + H+ + Phosphate in the cytosol. D-alanine-D-alanine ligase (reversible) (EC 6.3.2.4), encoded by WP_016174016.1.
- D-Alanyl-D-alanine + ATP + UDP-N-acetylmuramoyl-L-alanyl-D-gamma-glutamyl-meso-2,6-diaminopimelate → ADP + H+ + Phosphate + UDP-N-acetylmuramoyl-L-alanyl-D-glutamyl-meso-2,6-diaminopimeloyl-D-alanyl-D-alanine in the cytosol. UDP-N-acetylmuramoyl-L-alanyl-D-glutamyl-meso-2,6-diaminopimeloyl-D-alanyl-D-alanine synthetase (EC 6.3.2.10), encoded by WP_016174017.1.
- Undecaprenyl phosphate + UDP-N-acetylmuramoyl-L-alanyl-D-glutamyl-meso-2,6-diaminopimeloyl-D-alanyl-D-alanine → Undecaprenyl-diphospho-N-acetylmuramoyl-L-alanyl-D-glutamyl-meso-2,6-diaminopimeloyl-D-alanyl-D-alanine + UMP in the cytosol. Phospho-N-acetylmuramoyl-pentapeptide-transferase (meso-2,6-diaminopimelate) (EC 2.7.8.13), encoded by WP_016175673.1.
- UDP-N-acetyl-D-glucosamine + Undecaprenyl-diphospho-N-acetylmuramoyl-L-alanyl-D-glutamyl-meso-2,6-diaminopimeloyl-D-alanyl-D-alanine → H+ + Undecaprenyl-diphospho-N-acetylmuramoyl-(N-acetylglucosamine)-L-ala-D-glu-meso-2,6-diaminopimeloyl-D-ala-D-ala + UDP in the cytosol. UDP-N-acetylglucosamine-N-acetylmuramyl-(pentapeptide)pyrophosphoryl-undecaprenol N-acetylglucosamine transferase (EC 2.4.1.227), encoded by WP_016174289.1 or WP_016175671.1.
- ATP [cytosol] + Coenzyme A [cytosol] + H+ [periplasm] + Tetradecanoate (n-C14:0) [periplasm] → AMP [cytosol] + H+ [cytosol] + Diphosphate [cytosol] + Tetradecanoyl-CoA (n-C14:0CoA) [cytosol]. Fatty-acid-CoA ligase (tetradecanoate transport via vectoral Co-A coupling), no gene assigned.
- H2O + Tetradecanoyl-CoA (n-C14:0CoA) → Coenzyme A + H+ + Tetradecanoate (n-C14:0) in the cytosol. Fatty-acid-CoA thioesterase (tetradecanoate) (EC 3.1.2.2), encoded by WP_016175374.1.
- ATP [cytosol] + Coenzyme A [cytosol] + H+ [periplasm] + Tetradecenoate (n-C14:1) [periplasm] → AMP [cytosol] + H+ [cytosol] + Diphosphate [cytosol] + Tetradecenoyl-CoA (n-C14:1CoA) [cytosol]. Fatty-acid-CoA ligase (tetradecenoate transport via vectoral Co-A coupling), no gene assigned.
- H2O + Tetradecenoyl-CoA (n-C14:1CoA) → Coenzyme A + H+ + Tetradecenoate (n-C14:1) in the cytosol. Fatty-acid-CoA thioesterase (tetradecenoate), no gene assigned.
- ATP [cytosol] + Coenzyme A [cytosol] + H+ [periplasm] + Hexadecenoate (n-C16:1) [periplasm] → AMP [cytosol] + H+ [cytosol] + Hexadecenoyl-CoA (n-C16:1CoA) [cytosol] + Diphosphate [cytosol]. Fatty-acid-CoA ligase (hexadecenoate transport via vectoral Co-A coupling), no gene assigned.
- H2O + Hexadecenoyl-CoA (n-C16:1CoA) → Coenzyme A + H+ + Hexadecenoate (n-C16:1) in the cytosol. Fatty-acid-CoA thioesterase (hexadecenoate), encoded by WP_016175374.1.
- ATP [cytosol] + Coenzyme A [cytosol] + H+ [periplasm] + Octadecenoate (n-C18:1) [periplasm] → AMP [cytosol] + H+ [cytosol] + Octadecenoyl-CoA (n-C18:1CoA) [cytosol] + Diphosphate [cytosol]. Fatty-acid-CoA ligase (octadecenoate transport via vectoral Co-A coupling), no gene assigned.
- Acetyl-CoA + D-Glucosamine 1-phosphate → N-Acetyl-D-glucosamine 1-phosphate + Coenzyme A + H+ in the cytosol. Glucosamine-1-phosphate N-acetyltransferase (EC 2.3.1.157), encoded by WP_016176111.1.
- N-Acetyl-D-glucosamine 1-phosphate + H+ + UTP → Diphosphate + UDP-N-acetyl-D-glucosamine in the cytosol. UDP-N-acetylglucosamine diphosphorylase (EC 2.7.7.23), encoded by WP_016176111.1.
- Phosphoenolpyruvate + UDP-N-acetyl-D-glucosamine → Phosphate + UDP-N-acetyl-3-O-(1-carboxyvinyl)-D-glucosamine in the cytosol. UDP-N-acetylglucosamine 1-carboxyvinyltransferase (EC 2.5.1.7), encoded by WP_016174395.1 or WP_016174584.1.
- H+ + Nicotinamide adenine dinucleotide phosphate - reduced + UDP-N-acetyl-3-O-(1-carboxyvinyl)-D-glucosamine → Nicotinamide adenine dinucleotide phosphate + UDP-N-acetylmuramate in the cytosol. UDP-N-acetylenolpyruvoylglucosamine reductase (EC 1.3.1.98), encoded by WP_016174463.1.
- L-Alanine + ATP + UDP-N-acetylmuramate → ADP + H+ + Phosphate + UDP-N-acetylmuramoyl-L-alanine in the cytosol. UDP-N-acetylmuramoyl-L-alanine synthetase (EC 6.3.2.8), encoded by WP_016174865.1.
- ATP + D-Glutamate + UDP-N-acetylmuramoyl-L-alanine → ADP + H+ + Phosphate + UDP-N-acetylmuramoyl-L-alanyl-D-glutamate in the cytosol. UDP-N-acetylmuramoyl-L-alanyl-D-glutamate synthetase (EC 6.3.2.9), encoded by WP_016175672.1.
- Meso-2,6-Diaminoheptanedioate + ATP + UDP-N-acetylmuramoyl-L-alanyl-D-glutamate → ADP + H+ + Phosphate + UDP-N-acetylmuramoyl-L-alanyl-D-gamma-glutamyl-meso-2,6-diaminopimelate in the cytosol. UDP-N-acetylmuramoyl-L-alanyl-D-glutamyl-meso-2,6-diaminopimelate synthetase (EC 6.3.2.13), encoded by WP_016173946.1 or WP_016173980.1.
- D-Glucose 1-phosphate + H+ + UTP → Diphosphate + UDPglucose in the cytosol. UTP-glucose-1-phosphate uridylyltransferase (irreversible) (EC 2.7.7.9), encoded by WP_016174300.1 or WP_016174619.1.
- H2O + 2 Nicotinamide adenine dinucleotide + UDPglucose → 3 H+ + 2 Nicotinamide adenine dinucleotide - reduced + UDP-D-glucuronate in the cytosol. UDPglucose 6-dehydrogenase (EC 1.1.1.22), encoded by WP_016174299.1.
- D-Fructose 6-phosphate + L-Glutamine → D-Glucosamine 6-phosphate + L-Glutamate in the cytosol. Glutamine-fructose-6-phosphate transaminase (EC 2.6.1.16), encoded by WP_016174634.1 or WP_016174925.1.
- D-Glucosamine 1-phosphate ⇌ D-Glucosamine 6-phosphate in the cytosol. Phosphoglucosamine mutase (EC 5.4.2.10), encoded by WP_016175286.1.
- D-Glutamate ⇌ L-Glutamate in the cytosol. Glutamate racemase (EC 5.1.1.3), encoded by WP_016175256.1.
- H2O + Two linked disacharide pentapeptide and tripeptide murein units (uncrosslinked, middle of chain) → D-Alanine + Two linked disacharide tetrapeptide and tripeptide murein units (uncrosslinked, middle of chain) in the extracellular space. Murein D,D-carboxypeptidase (murein5p3p) (periplasm) (EC 3.4.16.4), encoded by WP_016174673.1.
- H2O + 1D-myo-Inositol 1-phosphate → Myo-Inositol + Phosphate in the cytosol. Myo-inositol 1-phosphatase (EC 3.1.3.25), encoded by WP_016174849.1.
- 2 Undecaprenyl-diphospho-N-acetylmuramoyl-(N-acetylglucosamine)-L-ala-D-glu-meso-2,6-diaminopimeloyl-D-ala-D-ala → 2 H+ + Two linked disacharide pentapeptide murein units (uncrosslinked, middle of chain) + 2 Undecaprenyl diphosphate in the extracellular space. Murein polymerizing transglycosylase, encoded by WP_016173950.1.
- Two linked disacharide pentapeptide murein units (uncrosslinked, middle of chain) → D-Alanine + Two disacharide linked murein units, pentapeptide crosslinked tetrapeptide (A2pm->D-ala) (middle of chain) in the extracellular space. Murein crosslinking transpeptidase 1A:(A2pm->D-ala) (periplasm), encoded by WP_016173950.1.
- H2O + Two disacharide linked murein units, pentapeptide crosslinked tetrapeptide (A2pm->D-ala) (middle of chain) → D-Alanine + Two disacharide linked murein units, tetrapeptide corsslinked tetrapeptide (A2pm->D-ala) (middle of chain) in the extracellular space. Murein D,D-carboxypeptidase (murein5px4p) (periplasm) (EC 3.4.16.4), encoded by WP_016174673.1.
- Two linked disacharide pentapeptide murein units (uncrosslinked, middle of chain) → D-Alanyl-D-alanine + Two disacharide linked murein units, pentapeptide corsslinked tripeptide (A2pm->A2pm) (middle of chain) in the extracellular space. Murein crosslinking transpeptidase 1B:(A2pm->A2pm) (periplasm), encoded by WP_016173950.1.
- H2O + Two linked disacharide pentapeptide murein units (uncrosslinked, middle of chain) → D-Alanine + Two linked disacharide pentapeptide and tetrapeptide murein units (uncrosslinked, middle of chain) in the extracellular space. Murein D,D-carboxypeptidase (murein5p5p) (periplasm) (EC 3.4.16.4), encoded by WP_016174673.1.
- H2O + Two linked disacharide pentapeptide and tetrapeptide murein units (uncrosslinked, middle of chain) → D-Alanine + Two linked disacharide tetrapeptide murein units (uncrosslinked, middle of chain) in the extracellular space. Murein D,D-carboxypeptidase (murein5p4p) (periplasm) (EC 3.4.16.4), encoded by WP_016174673.1.
- Two linked disacharide pentapeptide murein units (uncrosslinked, middle of chain) + Undecaprenyl-diphospho-N-acetylmuramoyl-(N-acetylglucosamine)-L-ala-D-glu-meso-2,6-diaminopimeloyl-D-ala-D-ala → H+ + Three linked disacharide pentapeptide murein units (uncrosslinked, middle of chain) + Undecaprenyl diphosphate in the extracellular space. Murein polymerizing transglycosylase 2 (three linked units), encoded by WP_016173950.1.
- Three linked disacharide pentapeptide murein units (uncrosslinked, middle of chain) → 2 D-Alanine + Three disacharide linked murein units (pentapeptide crosslinked tetrapeptide (A2pm->D-ala) tetrapeptide corsslinked tetrapeptide (A2pm->D-ala)) (middle of chain) in the extracellular space. Murein crosslinking transpeptidase 1A:(A2pm->D-ala) (periplasm), encoded by WP_016173950.1.
- H2O + Three disacharide linked murein units (pentapeptide crosslinked tetrapeptide (A2pm->D-ala) tetrapeptide corsslinked tetrapeptide (A2pm->D-ala)) (middle of chain) → D-Alanine + Three disacharide linked murein units (tetrapeptide crosslinked tetrapeptide (A2pm->D-ala) & tetrapeptide corsslinked tetrapeptide (A2pm->D-ala)) (middle of chain) in the extracellular space. Murein D,D-carboxypeptidase (murein5px4px4p) (periplasm) (EC 3.4.16.4), encoded by WP_016174673.1.
- H2O + Undecaprenyl diphosphate → H+ + Phosphate + Undecaprenyl phosphate in the extracellular space. Undecaprenyl-diphosphatase (periplasm), encoded by WP_016175190.1.
- H2O + Undecaprenyl diphosphate → H+ + Phosphate + Undecaprenyl phosphate in the cytosol. Undecaprenyl-diphosphatase, encoded by WP_016175190.1.

Genes: WP_016175378.1, WP_016173921.1, WP_016175243.1, WP_016175381.1, WP_016175001.1, WP_016175380.1, WP_016175384.1, WP_016174016.1, WP_016175251.1, WP_016175374.1, WP_016176111.1, WP_016174300.1, WP_016174619.1, WP_016174634.1, WP_016174925.1, WP_016175256.1, WP_016173950.1, WP_016174673.1, WP_016174849.1, WP_016175673.1, WP_016175286.1, WP_016173946.1, WP_016173980.1, WP_016174395.1, WP_016174584.1, WP_016174289.1, WP_016175671.1, WP_016175672.1, WP_016174865.1, WP_016174463.1, WP_016175190.1, WP_016174299.1, WP_016174017.1